Methionine and cysteine metabolism in Escherichia coli 99 0741
Subsystem of AGORA2 Escherichia coli 99 0741, a genome-scale metabolic model of Escherichia coli 99 0741, version 2.01. It holds 30 reactions and 40 genes.

- L-homoserine + Succinyl-CoA -> CoA + O-Succinyl-L-homoserine in the cytosol. homoserine O-succinyltransferase (EC 2.3.1.46), encoded by 869678.4.4223.peg.
- L-cysteine + O-Succinyl-L-homoserine <-> L-cystathionine + H+ + Succinate in the cytosol. O-succinylhomoserine lyase reversible (EC 4.2.99.9), encoded by WP_001297633.1 or EC970259_RS18895.
- L-cystathionine + H2O -> L-homocysteine + Ammonium + Pyruvate in the cytosol. cystathionine b-lyase (EC 4.4.1.8), encoded by 869678.4.2229_18.peg.
- S-Adenosyl-L-homocysteine + H2O <-> Adenosine + L-homocysteine in the cytosol. Adenosylhomocysteinase (EC 3.3.1.1), encoded by WP_001007157.1.
- L-homocysteine + L-serine -> L-cystathionine + H2O in the cytosol. Cystathionine Beta-Synthase (EC 4.2.1.22), encoded by 869678.4.2734_7.peg or 869678.4.2740_5.peg.
- 5-Methyltetrahydrofolate + L-homocysteine -> H+ + L-methionine + 5,6,7,8-Tetrahydrofolate in the cytosol. Methionine Synthase (EC 2.1.1.13), encoded by 869678.4.4216.peg.
- ATP + H2O + L-methionine -> S-Adenosyl-L-methionine + phosphate + Diphosphate in the cytosol. Methionine Adenosyltransferase (EC 2.5.1.6), encoded by EC970259_RS29290 or EC970259_RS14105.
- 5 Methyltetrahydropteroyltri L glutamate + S-Adenosyl-L-homocysteine + H+ <-> S-Adenosyl-L-methionine + Tetrahydropteroyltri L glutamate in the cytosol. Methyltransferase (EC 2.1.1.-), encoded by EC970259_RS01365.
- S-Adenosyl-L-methionine + (S)-Coclaurine <-> S-Adenosyl-L-homocysteine + H+ + (S)-N-Methylcoclaurine in the cytosol. S-adenosyl-L-methionine:(S)-coclaurine-N-methyltransferase, encoded by EC970259_RS08835 or WP_001286606.1.
- S-Adenosyl-L-homocysteine + H2O <-> Adenine + S-Ribosyl-L-homocysteine in the cytosol. S-adenosylhomocysteine nucleosidase reversible (EC 3.2.2.9), encoded by EC970259_RS01790 and EC970259_RS01790.
- S-Ribosyl-L-homocysteine -> 4,5-dihydroxy-2,3-pentanedione + L-homocysteine in the cytosol. S-ribosylhomocysteine cleavage enzyme (EC 4.4.1.21), encoded by WP_001130210.1 or EC970259_RS07535.
- 5 Methyltetrahydropteroyltri L glutamate + L-homocysteine -> L-methionine + Tetrahydropteroyltri L glutamate in the cytosol. 5 methyltetrahydropteroyltriglutamate homocysteine S methyltransferase (EC 2.1.1.14), encoded by 869678.4.5199_18.peg.
- H2O + L-methionine -> 2-Oxobutanoate + Methanethiol + Ammonium in the cytosol. methionine g lyase (EC 4.4.1.11), encoded by EC970259_RS05245.
- H2O + O-Succinyl-L-homoserine <-> 2-Oxobutanoate + H+ + Ammonium + Succinate in the cytosol. O-succinylhomoserine lyase (elimination), reversible (EC 4.2.99.9), encoded by WP_001297633.1 or EC970259_RS18895.
- L-methionine <-> 2-Aminobut-2-enoate + Methanethiol in the cytosol. L-methionine methanethiol-lyase, encoded by EC970259_RS05245.
- L-Methionine Sulfoxide + Reduced thioredoxin <-> H2O + L-methionine + Oxidized thioredoxin in the cytosol. L-methionine-S-oxide reductase, reversible (EC 1.8.4.13, 1.8.4.14), encoded by EC970259_RS19815.
- O-Acetyl-L-serine + Reduced thioredoxin + thiosulfate(2-) <-> Acetate + L-cysteine + H+ + Sulfite + Oxidized thioredoxin in the cytosol. cysteine synthase (Thiosulfate) (EC 2.5.1.47), encoded by EC970259_RS12615.
- L-cysteine + H2O -> Hydrogen sulfide + Ammonium + Pyruvate in the cytosol. Cysteine Desulfhydrase (EC 4.4.1.1), encoded by WP_001295517.1 or EC970259_RS14860.
- O-Acetyl-L-serine + Hydrogen sulfide -> Acetate + L-cysteine + H+ in the cytosol. cysteine synthase (EC 2.5.1.47), encoded by 869678.4.2734_7.peg or 869678.4.2740_5.peg.
- 2-Oxoglutarate + L-cysteine <-> L-glutamate + 3-mercaptopyruvate in the cytosol. Cysteine Transaminase (EC 2.6.1.1, 2.6.1.3), encoded by WP_000612023.1.
- 2-keto-4-methylthiobutyrate + L-glutamate -> 2-Oxoglutarate + L-methionine in the cytosol. 2-keto-4-methylthiobutyrate transamination (EC 2.6.1.5, 2.6.1.57), encoded by EC970259_RS05515.
- 3-mercaptopyruvate + Sulfite -> Pyruvate + thiosulfate(2-) in the cytosol. 3-Mercaptopyruvate:Cyanide Sulfurtransferase (EC 2.8.1.2), encoded by EC970259_RS17130 or WP_000951211.1.
- 3-Sulfolactate <-> H+ + Pyruvate + Sulfite in the cytosol. 3-sulfolactate bisulfite-lyase, encoded by WP_001237796.1 or EC970259_RS03965.
- 3-Mercaptolactate + NAD+ <-> H+ + 3-mercaptopyruvate + NADH in the cytosol. 3-Mercaptolactate:NAD+ Oxidoreductase (EC 1.1.1.27), encoded by EC970259_RS10460.
- hydrogen cyanide + 3-mercaptopyruvate -> H+ + Pyruvate + thiocyanate in the cytosol. 3-Mercaptopyruvate Sulfurtransferase (EC 2.8.1.2), encoded by EC970259_RS17130 or WP_000951211.1.
- O-Acetyl-L-homoserine + L-cysteine -> Acetate + L-cystathionine + H+ in the cytosol. O-Acetyl-L-homoserine succinate-lyase (adding cysteine) (EC 2.5.1.48), encoded by 869678.4.1375.peg.
- 3 S-Adenosyl-L-methionine <-> 3 5-Methylthioadenosine + 4 H+ + Nicotianamine in the cytosol. S-adenosyl-L-methionine:S-adenosyl-L-methionine 3-amino-3-carboxypropyltransferase, encoded by EC970259_RS12615.
- Phosphoadenosine phosphosulfate + Reduced thioredoxin -> 2 H+ + adenosine 3,5-bismonophosphate(4-) + Sulfite + Oxidized thioredoxin in the cytosol. RE3009C, encoded by (EC970259_RS07945 and unknown gene) or (WP_000534648.1 or WP_000526492.1 or WP_000213028.1).
- Acetyl-CoA + L-serine -> O-Acetyl-L-serine + CoA in the cytosol. Serine acetyltransferase (EC 2.3.1.30), encoded by 869678.4.3209_1.peg or 869678.4.4940_4.peg.
- L-serine -> Ammonium + Pyruvate in the cytosol. L-Serine Ammonia-Lyase Ec:4.3.1.17, encoded by WP_000622135.1 or ((EC970259_RS15355 or EC970259_RS04740 or EC970259_RS08120) and (EC970259_RS08120 or EC970259_RS04740 or EC970259_RS15355)).